Stanieria-Cyanosphaera (paromita98/RECONSTRUCTION-OF-GENOME-SCALE-METABOLIC-MODEL): phosphatidylcholine acyl editing
Organism: Stanieria cyanosphaera
33 reactions.

reaction | equation | compartment | EC | gene rule | PMID
Butanoate:CoA ligase (AMP-forming) | ATP + CoA + Butyrate => PPi + H+ + AMP + Butyryl-CoA | cytosol | 6.2.1.3 | - | -
Palmitate:CoA ligase (AMP-forming) | ATP + CoA + Palmitate => PPi + H+ + AMP + Palmitoyl-CoA | cytosol | 6.2.1.3 | - | -
FACOAL140(ISO) | ATP + CoA + fa1 => PPi + AMP + fa1coa | cytosol | 6.2.1.3 | - | -
FACOAL150(anteiso) | ATP + CoA + fa4 => PPi + AMP + fa4coa | cytosol | 6.2.1.3 | - | -
FACOAL150(ISO) | ATP + CoA + fa3 => PPi + AMP + fa3coa | cytosol | 6.2.1.3 | - | -
FACOAL160(ISO) | ATP + CoA + fa6 => PPi + AMP + fa6coa | cytosol | 6.2.1.3 | - | -
FACOAL170(anteiso) | ATP + CoA + fa12 => PPi + AMP + fa12coa | cytosol | 6.2.1.3 | - | -
FACOAL170(ISO) | ATP + CoA + fa11 => PPi + AMP + fa11coa | cytosol | 6.2.1.3 | - | -
acyl-coenzyme A ligase | ATP + CoA + Myristic acid => PPi + H+ + AMP + Myristoyl-CoA | cytosol | 6.2.1.3 | - | -
fatty-acid-CoA ligase (decanoate transport via vectoral Co-A coupling) | ATP [cytosol] + CoA [cytosol] + H+ [extracellular space] + Decanoate [extracellular space] => PPi [cytosol] + 2 H+ [cytosol] + AMP [cytosol] + Decanoyl-CoA [cytosol] | several | 6.2.1.3 | - | -
fatty-acid-CoA ligase (dodecanoate transport via vectoral Co-A coupling) | ATP [cytosol] + CoA [cytosol] + H+ [extracellular space] + ddca [extracellular space] => PPi [cytosol] + 2 H+ [cytosol] + AMP [cytosol] + Lauroyl-CoA [cytosol] | several | 6.2.1.3 | - | -
fatty-acid-CoA ligase (tetradecanoate transport via vectoral Co-A coupling) | ATP [cytosol] + CoA [cytosol] + H+ [extracellular space] + Myristic acid [extracellular space] => PPi [cytosol] + 2 H+ [cytosol] + AMP [cytosol] + Myristoyl-CoA [cytosol] | several | 6.2.1.3 | - | -
fatty-acid-CoA ligase (tetradecenoate transport via vectoral Co-A coupling) | ATP [cytosol] + CoA [cytosol] + H+ [extracellular space] + tetradecenoate [extracellular space] => PPi [cytosol] + H+ [cytosol] + AMP [cytosol] + Tetradecenoyl-CoA [cytosol] | several | 6.2.1.3 | - | -
fatty-acid-CoA ligase (hexadecanoate transport via vectoral Co-A coupling) | ATP [cytosol] + CoA [cytosol] + H+ [extracellular space] + Palmitate [extracellular space] => PPi [cytosol] + 2 H+ [cytosol] + AMP [cytosol] + Palmitoyl-CoA [cytosol] | several | 6.2.1.3 | - | -
fatty-acid-CoA ligase (hexadecenoate transport via vectoral Co-A coupling) | ATP [cytosol] + CoA [cytosol] + H+ [extracellular space] + hexadecenoate [extracellular space] => PPi [cytosol] + H+ [cytosol] + AMP [cytosol] + Hexadecenoyl-CoA [cytosol] | several | 6.2.1.3 | - | -
fatty-acid-CoA ligase (octadecanoate transport via vectoral Co-A coupling) | ATP [cytosol] + CoA [cytosol] + H+ [extracellular space] + ocdca [extracellular space] => PPi [cytosol] + 2 H+ [cytosol] + AMP [cytosol] + strcoa [cytosol] | several | 6.2.1.3 | - | -
fatty-acid-CoA ligase (octadecenoate transport via vectoral Co-A coupling) | ATP [cytosol] + CoA [cytosol] + H+ [extracellular space] + octadecenoate [extracellular space] => PPi [cytosol] + H+ [cytosol] + AMP [cytosol] + Octadecenoyl-CoA [cytosol] | several | 6.2.1.3 | - | -
fatty-acid-CoA ligase (hexanoate transport via vectoral Co-A coupling) | ATP [cytosol] + CoA [cytosol] + H+ [extracellular space] + Hexanoate [extracellular space] => PPi [cytosol] + 2 H+ [cytosol] + AMP [cytosol] + Hexanoyl-CoA [cytosol] | several | 6.2.1.3 | - | -
fatty-acid-CoA ligase (octanoate transport via vectoral Co-A coupling) | ATP [cytosol] + CoA [cytosol] + H+ [extracellular space] + octanoate [extracellular space] => PPi [cytosol] + 2 H+ [cytosol] + AMP [cytosol] + Octanoyl-CoA [cytosol] | several | 6.2.1.3 | - | -
octanoyl-CoA ligase | ATP + CoA + octanoate => PPi + H+ + AMP + Octanoyl-CoA | cytosol | 6.2.1.3 | - | -
fatty-acid--CoA ligase (octadecynoate) | ATP + CoA + octadecynoate => PPi + AMP + Octadecynoyl-CoA | cytosol | 6.2.1.3 | - | -
acyl-coenzyme A ligase | ATP + CoA + ocdca => PPi + H+ + AMP + strcoa | cytosol | 6.2.1.3 | - | -
acyl-coenzyme A ligase | ATP + CoA + ddca => PPi + H+ + AMP + Lauroyl-CoA | cytosol | 6.2.1.3 | - | -
fatty-acid--CoA ligase (decanoate), peroxisomal | ATP + CoA + Decanoate => PPi + H+ + AMP + Decanoyl-CoA | cytosol | 6.2.1.3 | - | -
fatty-acid--CoA ligase (Iso-C16:1) | ATP + CoA + Fatty acid (Iso-C16:1) <=> PPi + H+ + AMP + Iso-C16:1 CoA | cytosol | 6.2.1.3 | - | -
fatty-acid--CoA ligase (anteiso-C17:1) | ATP + CoA + Fatty acid (Anteiso-C17:1) <=> PPi + H+ + AMP + Anteiso-C17:1 CoA | cytosol | 6.2.1.3 | - | -
fatty-acid--CoA ligase (Iso-C17:1) | ATP + CoA + Fatty acid (Iso-C17:1) <=> PPi + H+ + AMP + Iso-C17:1 CoA | cytosol | 6.2.1.3 | - | -
fatty-acid--CoA ligase (Iso-C14:0) | ATP + CoA + fa1 => PPi + AMP + Iso-C14:0 CoA | cytosol | 6.2.1.3 | - | -
fatty-acid--CoA ligase (anteiso-C15:0) | ATP + CoA + fa4 => PPi + AMP + Anteiso-C15:0 CoA | cytosol | 6.2.1.3 | - | -
fatty-acid--CoA ligase (Iso-C15:0) | ATP + CoA + fa3 => PPi + AMP + Iso-C15:0 CoA | cytosol | 6.2.1.3 | - | -
fatty-acid--CoA ligase (Iso-C16:0) | ATP + CoA + fa6 => PPi + AMP + Iso-C16:0 CoA | cytosol | 6.2.1.3 | - | -
fatty-acid--CoA ligase (Iso-C17:0) | ATP + CoA + fa11 => PPi + AMP + Iso-C17:0 CoA | cytosol | 6.2.1.3 | - | -
acyl coa transferase (c18:1(c9)) | ATP + CoA + Oleate => PPi + H+ + AMP + cis-octadec-9-enoyl-coa | cytosol | 6.2.1.3 | - | -